Metabolic pathways - Colobus angolensis palliatus (Angola colobus) (part 11 of 15)
KEGG pathway cang01100
Organism: Colobus angolensis palliatus (Angola colobus) (Eukaryotes > Animals > Mammals > Primates)
Derived from the reference map by orthology, which does not show that the pathway is active here.

Further reactions:
  Androstenediol <=> Dehydroepiandrosterone. Androstenediol + NAD+ <=> Dehydroepiandrosterone + NADH + H+ (R03406, EC 1.1.1.51). Catalysed by aldo-keto reductase family 1 member C3: 105521700, 105521704.
  Androstenediol <=> Dehydroepiandrosterone. Androstenediol + NADP+ <=> Dehydroepiandrosterone + NADPH + H+ (R03407, EC 1.1.1.51). Catalysed by aldo-keto reductase family 1 member C3: 105521700, 105521704.
  Estradiol-17beta <=> Estriol. Estradiol-17beta + H+ + Oxygen + NADPH <=> Estriol + NADP+ + H2O (R03089, EC 1.14.14.1). Catalysed by cytochrome P450 family 1 subfamily A1: CYP1A1.
  Estriol <=> 16alpha-Hydroxyestrone. Estriol + NAD+ <=> 16alpha-Hydroxyestrone + NADH + H+ (R04681, EC 1.1.1.62). Catalysed by 17beta-estradiol 17-dehydrogenase: HSD17B1; 17beta-estradiol 17-dehydrogenase / very-long-chain 3-oxoacyl-CoA reductase: HSD17B12; 17beta-estradiol 17-dehydrogenase / 3alpha(17beta)-hydroxysteroid dehydrogenase (NAD+): HSD17B2; 17beta-estradiol 17-dehydrogenase / all-trans-retinol dehydrogenase (NAD+) / 3alpha(17beta)-hydroxysteroid dehydrogenase (NAD+): HSD17B6; 17beta-estradiol 17-dehydrogenase / 3alpha(17beta)-hydroxysteroid dehydrogenase (NAD+) / 3-oxoacyl-[acyl-carrier protein] reductase alpha subunit: HSD17B8; 17beta-estradiol 17-dehydrogenase / 3beta-hydroxysteroid 3-dehydrogenase: HSD17B7.
  Estriol <=> 16alpha-Hydroxyestrone. Estriol + NADP+ <=> 16alpha-Hydroxyestrone + NADPH + H+ (R04682, EC 1.1.1.62). Catalysed by 17beta-estradiol 17-dehydrogenase: HSD17B1; 17beta-estradiol 17-dehydrogenase / very-long-chain 3-oxoacyl-CoA reductase: HSD17B12; 17beta-estradiol 17-dehydrogenase / 3alpha(17beta)-hydroxysteroid dehydrogenase (NAD+): HSD17B2; 17beta-estradiol 17-dehydrogenase / all-trans-retinol dehydrogenase (NAD+) / 3alpha(17beta)-hydroxysteroid dehydrogenase (NAD+): HSD17B6; 17beta-estradiol 17-dehydrogenase / 3alpha(17beta)-hydroxysteroid dehydrogenase (NAD+) / 3-oxoacyl-[acyl-carrier protein] reductase alpha subunit: HSD17B8; 17beta-estradiol 17-dehydrogenase / 3beta-hydroxysteroid 3-dehydrogenase: HSD17B7.
  Estrone <=> Estradiol-17beta. Estradiol-17beta + NADP+ <=> Estrone + NADPH + H+ (R02353, EC 1.1.1.51, 1.1.1.62). Catalysed by 17beta-estradiol 17-dehydrogenase: HSD17B1; aldo-keto reductase family 1 member C3: 105521700, 105521704; 17beta-estradiol 17-dehydrogenase / very-long-chain 3-oxoacyl-CoA reductase: HSD17B12; 17beta-estradiol 17-dehydrogenase / 3alpha(17beta)-hydroxysteroid dehydrogenase (NAD+): HSD17B2; 17beta-estradiol 17-dehydrogenase / all-trans-retinol dehydrogenase (NAD+) / 3alpha(17beta)-hydroxysteroid dehydrogenase (NAD+): HSD17B6; 17beta-estradiol 17-dehydrogenase / 3alpha(17beta)-hydroxysteroid dehydrogenase (NAD+) / 3-oxoacyl-[acyl-carrier protein] reductase alpha subunit: HSD17B8; 17beta-estradiol 17-dehydrogenase / 3beta-hydroxysteroid 3-dehydrogenase: HSD17B7.
  Estrone <=> 16alpha-Hydroxyestrone. Estrone + H+ + Oxygen + NADPH <=> 16alpha-Hydroxyestrone + NADP+ + H2O (R02356, EC 1.14.14.1, 1.14.14.-). Catalysed by cytochrome P450 family 3 subfamily A4: CYP3A4; cytochrome P450 family 3 subfamily A5: CYP3A5.
  Thymine <=> Thymidine. Thymidine + Orthophosphate <=> Thymine + 2-Deoxy-D-ribose 1-phosphate (R01570, EC 2.4.2.4). Catalysed by thymidine phosphorylase: TYMP (105512006).
  Thymidine <=> dTMP. ATP + Thymidine <=> ADP + dTMP (R01567, EC 2.7.1.21). Catalysed by thymidine kinase: TK2 (105504602), TK1 (105520715).
  dTMP <=> dTDP. dTDP + H2O <=> dTMP + Orthophosphate (R02092, EC 3.6.1.5). Catalysed by apyrase: ENTPD3, ENTPD1, ENTPD8.
  dTDP <=> dTTP. dTTP + H2O <=> dTDP + Orthophosphate (R02095, EC 3.6.1.5). Catalysed by apyrase: ENTPD3, ENTPD1, ENTPD8.
  dTTP <=> dTMP. dTTP + H2O <=> dTMP + Diphosphate (R11323, EC 3.6.1.9, 3.6.1.-). Catalysed by ectonucleotide pyrophosphatase/phosphodiesterase family member 1/3: ENPP3, ENPP1; putative bifunctional nucleoside triphosphate pyrophosphatase / methyltransferase: 105500635.
  Thymidine <=> dTMP. dTMP + H2O <=> Thymidine + Orthophosphate (R01569, EC 3.1.3.5, 3.1.3.89). Catalysed by 5'-nucleotidase: NT5C, NT5C1B, NT5C1A, NT5C2; 5'-deoxynucleotidase: HDDC2; 5'-nucleotidase: NT5E.
  iGb3-Cer + UDP-N-acetyl-D-galactosamine <=> iGb4-Cer. UDP-N-acetyl-D-galactosamine + iGb3-Cer <=> UDP + iGb4-Cer (R11321, EC 2.4.1.79). Catalysed by galactosylgalactosylglucosylceramide beta-D-acetylgalactosaminyltransferase: B3GALNT1.
  iGb4-Cer + UDP-N-acetyl-D-galactosamine <=> (Gal)2 (GalNAc)2 (Glc)1 (Cer)1. UDP-N-acetyl-D-galactosamine + iGb4-Cer <=> UDP + G02977 (R11322, EC 2.4.1.88). Catalysed by globoside alpha-N-acetylgalactosaminyltransferase: GBGT1 (105503988).
  Thomsen-Friedenreich antigen <=> Sialyl T antigen. CMP-N-acetylneuraminate + Thomsen-Friedenreich antigen <=> CMP + Sialyl T antigen (R05913, EC 2.4.3.4). Catalysed by beta-galactoside alpha-2,3-sialyltransferase (sialyltransferase 4A): ST3GAL1 (105509048); beta-galactoside alpha-2,3-sialyltransferase (sialyltransferase 4B): ST3GAL2 (105526445).
  Sialyl T antigen <=> (Gal)1 (GalNAc)1 (Neu5Ac)2 (Ser/Thr)1. CMP-N-acetylneuraminate + Sialyl T antigen <=> CMP + G00027 (R05914, EC 2.4.3.3, 2.4.3.7). Catalysed by N-acetylgalactosaminide alpha-2,6-sialyltransferase (sialyltransferase 7C): ST6GALNAC3 (105519707); N-acetylgalactosaminide alpha-2,6-sialyltransferase (sialyltransferase 7D): ST6GALNAC4 (105504170); alpha-N-acetylgalactosaminide alpha-2,6-sialyltransferase (sialyltransferase 7A): ST6GALNAC1 (105505312); alpha-N-acetylgalactosaminide alpha-2,6-sialyltransferase (sialyltransferase 7B): ST6GALNAC2 (105518196).
  (GalNAc)1 (GlcNAc)1 (Ser/Thr)1 <=> (Gal)1 (GalNAc)1 (GlcNAc)1 (Ser/Thr)1. UDP-D-galactose + G00031 <=> UDP + G00032 (R07628, EC 2.4.1.-). Catalysed by beta-1,4-galactosyltransferase 5: B4GALT5.
  Biotin <=> Biotinyl-5'-AMP. ATP + Biotin <=> Diphosphate + Biotinyl-5'-AMP (R01074, EC 6.3.4.10, 6.3.4.11, 6.3.4.15, 6.3.4.9). Catalysed by biotin---protein ligase: HLCS (105520341).
  Biotinyl-5'-AMP <=> Holo-[carboxylase]. Biotinyl-5'-AMP + Apo-[carboxylase] <=> AMP + Holo-[carboxylase] (R05145, EC 6.3.4.10, 6.3.4.11, 6.3.4.15, 6.3.4.9). Catalysed by biotin---protein ligase: HLCS.
  HCO3- <=> CO2. HCO3- + H+ <=> CO2 + H2O (R10092, EC 4.2.1.1). Catalysed by carbonic anhydrase: CA5A (105501942), CA8 (105504486), CA7 (105504595), CA3 (105508260), CA1 (105508262), CA13 (105508264), CA14 (105508831), CA6 (105509168), CA5B (105510461), CA12 (105510573), CA9 (105517832); carbonic anhydrase 4: CA4 (105520064).
  Starch <=> alpha-D-Glucose. Starch + H2O <=> D-Glucose + Starch (R01790, EC 3.2.1.3). Catalysed by maltase-glucoamylase: MGAM, MGAM2.
  Starch <=> Dextrin. Starch <=> Dextrin + Maltose (R02112, EC 3.2.1.1). Catalysed by alpha-amylase: AMY2B (105506912).
  Maltodextrin <=> Maltose. Maltodextrin + H2O <=> Maltose (R11262, EC 3.2.1.1). Catalysed by alpha-amylase: AMY2B.
  Maltose <=> D-Glucose. Maltose + H2O <=> 2 D-Glucose (R00028, EC 3.2.1.20). Catalysed by maltase-glucoamylase: MGAM, MGAM2; lysosomal alpha-glucosidase: GAA; neutral alpha-glucosidase C: GANC.
  S-Adenosyl-L-homocysteine <=> S-Adenosyl-L-methionine. S-Adenosyl-L-methionine + Glycine <=> S-Adenosyl-L-homocysteine + Sarcosine (R00367, EC 2.1.1.20). Catalysed by glycine N-methyltransferase: GNMT (105524930).
  6-Pyruvoyltetrahydropterin <=> 6-Lactoyl-5,6,7,8-tetrahydropterin. 6-Lactoyl-5,6,7,8-tetrahydropterin + NADP+ <=> 6-Pyruvoyltetrahydropterin + NADPH + H+ (R04285, EC 1.1.1.184, 1.1.1.21). Catalysed by aldehyde reductase: AKR1B1, 105511139, 105511383; carbonyl reductase 1: 105517486.
  6-Lactoyl-5,6,7,8-tetrahydropterin <=> Tetrahydrobiopterin. Tetrahydrobiopterin + NADP+ <=> 6-Lactoyl-5,6,7,8-tetrahydropterin + NADPH + H+ (R01813, EC 1.1.1.153). Catalysed by sepiapterin reductase: SPR.
  Tetrahydrobiopterin <=> Dihydrobiopterin. Dihydrobiopterin + NADH + H+ <=> Tetrahydrobiopterin + NAD+ (R01793, EC 1.5.1.34). Catalysed by dihydropteridine reductase: QDPR (105516583).
  7,8-Dihydrobiopterin <=> Sepiapterin. 7,8-Dihydrobiopterin + NADP+ <=> Sepiapterin + NADPH + H+ (R02975, EC 1.1.1.153, 1.1.1.184). Catalysed by sepiapterin reductase: SPR; carbonyl reductase 1: 105517486.
  Tetrahydrobiopterin <=> Dihydrobiopterin. Dihydrobiopterin + NADPH + H+ <=> Tetrahydrobiopterin + NADP+ (R01794, EC 1.5.1.34). Catalysed by dihydropteridine reductase: QDPR.
  Tetrahydrobiopterin <=> 4a-Hydroxytetrahydrobiopterin. L-Phenylalanine + Tetrahydrobiopterin + Oxygen <=> L-Tyrosine + 4a-Hydroxytetrahydrobiopterin (R07211, EC 1.14.16.1). Catalysed by phenylalanine-4-hydroxylase: PAH.
  4a-Hydroxytetrahydrobiopterin <=> Dihydrobiopterin. 4a-Hydroxytetrahydrobiopterin <=> Dihydrobiopterin + H2O (R04734, EC 4.2.1.96). Catalysed by 4a-hydroxytetrahydrobiopterin dehydratase: PCBD1 (105501567), PCBD2 (105507013).
  Tetrahydrobiopterin <=> 4a-Hydroxytetrahydrobiopterin. L-Tyrosine + Tetrahydrobiopterin + Oxygen <=> 3,4-Dihydroxy-L-phenylalanine + 4a-Hydroxytetrahydrobiopterin (R07212, EC 1.14.16.2). Catalysed by tyrosine 3-monooxygenase: TH.
  Tetrahydrobiopterin <=> 4a-Hydroxytetrahydrobiopterin. L-Tryptophan + Tetrahydrobiopterin + Oxygen <=> 5-Hydroxy-L-tryptophan + 4a-Hydroxytetrahydrobiopterin (R07213, EC 1.14.16.4). Catalysed by tryptophan 5-monooxygenase: TPH2, TPH1.
  Tetrahydrobiopterin <=> 6-(1'-Hydroxy-2'-oxopropyl)-tetrahydropterin. Tetrahydrobiopterin + NADP+ <=> 6-(1'-Hydroxy-2'-oxopropyl)-tetrahydropterin + NADPH + H+ (R11764, EC 1.1.1.21). Catalysed by aldehyde reductase: AKR1B1, 105511139, 105511383.
  6-(1'-Hydroxy-2'-oxopropyl)-tetrahydropterin <=> 6-Pyruvoyltetrahydropterin. 6-(1'-Hydroxy-2'-oxopropyl)-tetrahydropterin + NADP+ <=> 6-Pyruvoyltetrahydropterin + NADPH + H+ (R11763, EC 1.1.1.153, 1.1.1.213). Catalysed by sepiapterin reductase: SPR; aldo-keto reductase family 1 member C3: 105521700, 105521704.
  Tetrahydrobiopterin <=> 7,8-Dihydrobiopterin. Tetrahydrobiopterin + NADP+ <=> 7,8-Dihydrobiopterin + NADPH + H+ (R11765, EC 1.5.1.3). Catalysed by dihydrofolate reductase: DHFR2, DHFR, 105526701.
  Naringenin <=> Naringenin 7-O-beta-D-glucoside. Naringenin 7-O-beta-D-glucoside + H2O <=> Naringenin + beta-D-Glucose (R13081, EC 3.2.1.21). Catalysed by beta-glucosidase: 105507235.
  N-Acetylneuraminate <=> N-Acetyl-D-mannosamine. N-Acetylneuraminate <=> N-Acetyl-D-mannosamine + Pyruvate (R01811, EC 4.1.3.3). Catalysed by N-acetylneuraminate lyase: NPL (105511897).
  Tyramine <=> 4-Hydroxyphenylacetaldehyde. Tyramine + H2O + Oxygen <=> 4-Hydroxyphenylacetaldehyde + Ammonia + Hydrogen peroxide (R02382, EC 1.4.3.21, 1.4.3.4). Catalysed by monoamine oxidase: MAOA, MAOB; primary-amine oxidase: 105502981, 105502982, AOC2.
  Very-long-chain acyl-CoA <=> Very-long-chain trans-2,3-dehydroacyl-CoA. Very-long-chain acyl-CoA + NADP+ <=> Very-long-chain trans-2,3-dehydroacyl-CoA + NADPH + H+ (R10828, EC 1.3.1.93). Catalysed by very-long-chain enoyl-CoA reductase: TECR (105519751).
  1,3-Diaminopropane <=> 3-Aminopropanal. 1,3-Diaminopropane + Oxygen + H2O <=> 3-Aminopropanal + Ammonia + Hydrogen peroxide (R03139, EC 1.4.3.21). Catalysed by primary-amine oxidase: 105502981, 105502982, AOC2.
  (S)-4-Hydroxymandelonitrile <=> Dhurrin. Dhurrin + H2O <=> (S)-4-Hydroxymandelonitrile + beta-D-Glucose (R10035, EC 3.2.1.21). Catalysed by beta-glucosidase: 105507235.
  Sphinganine <=> Sphinganine 1-phosphate. ATP + Sphinganine <=> ADP + Sphinganine 1-phosphate (R02976, EC 2.7.1.91). Catalysed by sphingosine kinase: SPHK2, SPHK1.
  Sphinganine 1-phosphate <=> Ethanolamine phosphate. Sphinganine 1-phosphate <=> Ethanolamine phosphate + Hexadecanal (R02464, EC 4.1.2.27). Catalysed by sphinganine-1-phosphate aldolase: SGPL1.
  Ethanolamine phosphate <=> Acetaldehyde. Ethanolamine phosphate + H2O <=> Acetaldehyde + Ammonia + Orthophosphate (R00748, EC 4.2.3.2). Catalysed by ethanolamine-phosphate phospho-lyase: ETNPPL (105514403).
  Sphinganine <=> Dihydroceramide. Dihydroceramide + H2O <=> Fatty acid + Sphinganine (R06518, EC 3.5.1.23). Catalysed by dihydroceramidase: ACER3 (105509634); acid ceramidase: ASAH1; neutral ceramidase: ASAH2.
  Sphinganine <=> Sphinganine 1-phosphate. Sphinganine 1-phosphate + H2O <=> Sphinganine + Orthophosphate (R06520, EC 3.1.3.4). Catalysed by phospholipid phosphatase: PLPP1, PLPP3, PLPP2; sphingosine-1-phosphate phosphatase 1: SGPP1 (105526093); sphingosine-1-phosphate phosphotase 2: SGPP2 (105518783).
  Phytosphingosine <=> Phytoceramide. Phytoceramide + H2O <=> Fatty acid + Phytosphingosine (R06528, EC 3.5.1.23). Catalysed by acid ceramidase: ASAH1; neutral ceramidase: ASAH2.
  N-Acylsphingosine <=> Ceramide 1-phosphate. ATP + N-Acylsphingosine <=> ADP + Ceramide 1-phosphate (R01495, EC 2.7.1.138). Catalysed by ceramide kinase: CERK (105506555).
  N-Acylsphingosine <=> Sphingosine. Acyl-CoA + Sphingosine <=> CoA + N-Acylsphingosine (R01496, EC 2.3.1.291, 2.3.1.297, 2.3.1.298, 2.3.1.299). Catalysed by sphingoid base N-stearoyltransferase: CERS1; sphingoid base N-palmitoyltransferase: CERS5, CERS6; very-long-chain ceramide synthase: CERS2; very-long-chain ceramide synthase / ultra-long-chain ceramide synthase: CERS3.
  Sphingosine <=> Psychosine. UDP-alpha-D-galactose + Sphingosine <=> UDP + Psychosine (R01928, EC 2.4.1.47). Catalysed by ceramide galactosyltransferase: UGT8.
  Sphingosine <=> Sphingosine 1-phosphate. Sphingosine 1-phosphate + H2O <=> Sphingosine + Orthophosphate (R06521, EC 3.1.3.4). Catalysed by phospholipid phosphatase: PLPP1, PLPP3, PLPP2; sphingosine-1-phosphate phosphatase 1: SGPP1; sphingosine-1-phosphate phosphotase 2: SGPP2.
  Sphingosine <=> Psychosine. Psychosine + H2O <=> D-Galactose + Sphingosine (R13179, EC 3.2.1.46). Catalysed by galactosylceramidase: GALC (105517075).
  N-Acylsphingosine <=> Glucosylceramide. Glucosylceramide + H2O <=> D-Glucose + N-Acylsphingosine (R01498, EC 3.2.1.45). Catalysed by glucosylceramidase: GBA1 (105502032); non-lysosomal glucosylceramidase: GBA2 (105517774).
  N-Acylsphingosine <=> Sphingomyelin. Sphingomyelin + H2O <=> N-Acylsphingosine + Choline phosphate (R02541, EC 3.1.4.12). Catalysed by sphingomyelin phosphodiesterase: SMPD1 (105520536); sphingomyelin phosphodiesterase 2: SMPD2 (105519456); sphingomyelin phosphodiesterase 3: SMPD3 (105504534); sphingomyelin phosphodiesterase 4: 105500877, 105512023; ectonucleotide pyrophosphatase/phosphodiesterase family member 7: ENPP7 (105522682).
  N-Acylsphingosine <=> Galactosylceramide. Galactosylceramide + H2O <=> D-Galactose + N-Acylsphingosine (R03617, EC 3.2.1.46). Catalysed by galactosylceramidase: GALC.
  Galactosylceramide <=> GM4. Galactosylceramide + N-Acetylneuraminate <=> GM4 + H2O (R04018, EC 3.2.1.18). Catalysed by sialidase-1: NEU1 (105513761); sialidase-2/3/4: NEU4 (105502868), NEU3 (105511856), NEU2 (105518856).
  Galactosylceramide <=> Sulfatide. Sulfatide + H2O <=> Galactosylceramide + Sulfate (R04856, EC 3.1.6.8). Catalysed by arylsulfatase A: ARSA (105511973).
  N-Acylsphingosine <=> Ceramide 1-phosphate. Ceramide 1-phosphate + H2O <=> N-Acylsphingosine + Orthophosphate (R06522, EC 3.1.3.4). Catalysed by phospholipid phosphatase: PLPP1, PLPP3, PLPP2; sphingosine-1-phosphate phosphatase 1: SGPP1; sphingosine-1-phosphate phosphotase 2: SGPP2.
  N-Acylsphingosine <=> Sphingomyelin. N-Acylsphingosine + Phosphatidylcholine <=> Sphingomyelin + 1,2-Diacyl-sn-glycerol (R08969, EC 2.7.8.27). Catalysed by sphingomyelin synthase / ceramide phosphoethanolamine synthase / phosphatidylethanolamine phospholipase C: SGMS1 (105509519), SGMS2 (105514394).
  S-(Hydroxymethyl)glutathione <=> S-Formylglutathione. S-(Hydroxymethyl)glutathione + NAD+ <=> S-Formylglutathione + NADH + H+ (R06983, EC 1.1.1.284). Catalysed by S-(hydroxymethyl)glutathione dehydrogenase / alcohol dehydrogenase: ADH5.
  S-Formylglutathione <=> Formate. S-Formylglutathione + H2O <=> Formate + Glutathione (R00527, EC 3.1.2.12). Catalysed by S-formylglutathione hydrolase: ESD (105510142).
  (GlcNAc)2 (Man)5 (Asn)1 <=> (GlcNAc)3 (Man)5 (Asn)1. UDP-N-acetyl-D-glucosamine + G00012 <=> UDP + G00013 (R05983, EC 2.4.1.101). Catalysed by alpha-1,3-mannosyl-glycoprotein beta-1,2-N-acetylglucosaminyltransferase: MGAT1 (105518636).
  (GalNAc)2 (GlcA)1 (S)2 <=> DWA-2. G12336 + H2O <=> DWA-2 + N-Acetylgalactosamine 4-sulfate (R07825, EC 3.2.1.35). Catalysed by hyaluronoglucosaminidase: HYAL2, HYAL1, HYAL3, 105518664, HYAL4, SPAM1.
  Molybdoenzyme molybdenum cofactor <=> Thio-molybdenum cofactor. Molybdoenzyme molybdenum cofactor + L-Cysteine + Reduced acceptor + H+ <=> Thio-molybdenum cofactor + L-Alanine + H2O + Acceptor (R11583, EC 2.8.1.9). Catalysed by molybdenum cofactor sulfurtransferase: MOCOS (105513005).
  Dopamine <=> 3,4-Dihydroxyphenylacetaldehyde. Dopamine + H2O + Oxygen <=> 3,4-Dihydroxyphenylacetaldehyde + Ammonia + Hydrogen peroxide (R04300, EC 1.4.3.21, 1.4.3.4). Catalysed by monoamine oxidase: MAOA, MAOB; primary-amine oxidase: 105502981, 105502982, AOC2.
  Dopamine <=> 3-Methoxytyramine. S-Adenosyl-L-methionine + Dopamine <=> S-Adenosyl-L-homocysteine + 3-Methoxytyramine (R04301, EC 2.1.1.6). Catalysed by catechol O-methyltransferase: 105522309, COMT (105524049).
  3-Methoxytyramine <=> 3-Methoxy-4-hydroxyphenylacetaldehyde. 3-Methoxytyramine + H2O + Oxygen <=> 3-Methoxy-4-hydroxyphenylacetaldehyde + Hydrogen peroxide + Ammonia (R04890, EC 1.4.3.4). Catalysed by monoamine oxidase: MAOA, MAOB.
  3-Methoxy-4-hydroxyphenylacetaldehyde <=> Homovanillate. 3-Methoxy-4-hydroxyphenylacetaldehyde + NAD+ + H2O <=> Homovanillate + NADH + H+ (R04888, EC 1.2.1.5). Catalysed by aldehyde dehydrogenase (NAD(P)+): ALDH3B1, ALDH3B2, ALDH3A1.
  Homovanillate <=> 3,4-Dihydroxyphenylacetate. S-Adenosyl-L-methionine + 3,4-Dihydroxyphenylacetate <=> S-Adenosyl-L-homocysteine + Homovanillate (R03304, EC 2.1.1.6). Catalysed by catechol O-methyltransferase: 105522309, COMT.
  3-Methoxy-4-hydroxyphenylacetaldehyde <=> Homovanillate. 3-Methoxy-4-hydroxyphenylacetaldehyde + NADP+ + H2O <=> Homovanillate + NADPH + H+ (R04889, EC 1.2.1.5). Catalysed by aldehyde dehydrogenase (NAD(P)+): ALDH3B1, ALDH3B2, ALDH3A1.
  gamma-L-Glutamyl-L-cysteine <=> 5-Oxoproline + L-Cysteine (R02743, EC 4.3.2.9). Catalysed by gamma-glutamylcyclotransferase: GGCT (105520308).
  5-Oxoproline <=> L-Glutamate. ATP + 5-Oxoproline + 2 H2O <=> ADP + Orthophosphate + L-Glutamate (R00251, EC 3.5.2.9). Catalysed by 5-oxoprolinase (ATP-hydrolysing): OPLAH (105509103).
  Propanoate <=> Propanoyl-CoA. ATP + Propanoate + CoA <=> AMP + Diphosphate + Propanoyl-CoA (R00925, EC 6.2.1.1, 6.2.1.17). Catalysed by acetyl-CoA synthetase: ACSS2, ACSS1; propionyl-CoA synthetase: ACSS3 (105506090).
  D-Tagatose 6-phosphate <=> D-Tagatose 1,6-bisphosphate. D-Tagatose 6-phosphate + ATP <=> D-Tagatose 1,6-bisphosphate + ADP (R03236, EC 2.7.1.11). Catalysed by 6-phosphofructokinase 1: PFKM, PFKL, PFKP.
  D-Tagatose 6-phosphate <=> D-Tagatose 1,6-bisphosphate. CTP + D-Tagatose 6-phosphate <=> CDP + D-Tagatose 1,6-bisphosphate (R03237, EC 2.7.1.11). Catalysed by 6-phosphofructokinase 1: PFKM, PFKL, PFKP.
  D-Tagatose 6-phosphate <=> D-Tagatose 1,6-bisphosphate. UTP + D-Tagatose 6-phosphate <=> UDP + D-Tagatose 1,6-bisphosphate (R03238, EC 2.7.1.11). Catalysed by 6-phosphofructokinase 1: PFKM, PFKL, PFKP.
  D-Tagatose 6-phosphate <=> D-Tagatose 1,6-bisphosphate. ITP + D-Tagatose 6-phosphate <=> IDP + D-Tagatose 1,6-bisphosphate (R03239, EC 2.7.1.11). Catalysed by 6-phosphofructokinase 1: PFKM, PFKL, PFKP.
  D-myo-Inositol 1,4,5-trisphosphate <=> 1D-myo-Inositol 1,4-bisphosphate. D-myo-Inositol 1,4,5-trisphosphate + H2O <=> 1D-myo-Inositol 1,4-bisphosphate + Orthophosphate (R03394, EC 3.1.3.56). Catalysed by inositol polyphosphate 5-phosphatase INPP5A: INPP5A; inositol polyphosphate 5-phosphatase INPP5J/K: INPP5J, INPP5K.
  1D-myo-Inositol 1,4-bisphosphate <=> myo-Inositol 4-phosphate. 1D-myo-Inositol 1,4-bisphosphate + H2O <=> myo-Inositol 4-phosphate + Orthophosphate (R03393, EC 3.1.3.57). Catalysed by inositol polyphosphate 1-phosphatase: INPP1.
  myo-Inositol 4-phosphate <=> myo-Inositol. myo-Inositol 4-phosphate + H2O <=> myo-Inositol + Orthophosphate (R01186, EC 3.1.3.25). Catalysed by myo-inositol-1(or 4)-monophosphatase: IMPA2, IMPA1.
  D-myo-Inositol 1,4,5-trisphosphate <=> 1D-myo-Inositol 1,3,4,5-tetrakisphosphate. 1D-myo-Inositol 1,3,4,5-tetrakisphosphate + H2O <=> D-myo-Inositol 1,4,5-trisphosphate + Orthophosphate (R03434, EC 3.1.3.62). Catalysed by multiple inositol-polyphosphate phosphatase / 2,3-bisphosphoglycerate 3-phosphatase: MINPP1.
  1D-myo-Inositol 1,3,4,5-tetrakisphosphate <=> 1D-myo-Inositol 1,3,4-trisphosphate. ATP + 1D-myo-Inositol 1,3,4-trisphosphate <=> ADP + 1D-myo-Inositol 1,3,4,5-tetrakisphosphate (R03428, EC 2.7.1.159). Catalysed by inositol-1,3,4-trisphosphate 5/6-kinase / inositol-tetrakisphosphate 1-kinase: ITPK1.
  D-myo-Inositol 1,4,5-trisphosphate <=> 1D-myo-Inositol 1,4,5,6-tetrakisphosphate. ATP + D-myo-Inositol 1,4,5-trisphosphate <=> ADP + 1D-myo-Inositol 1,4,5,6-tetrakisphosphate (R05800, EC 2.7.1.151). Catalysed by inositol-polyphosphate multikinase: IPMK.
  1D-myo-Inositol 1,4,5,6-tetrakisphosphate <=> 1D-myo-Inositol 1,3,4,5,6-pentakisphosphate. ATP + 1D-myo-Inositol 1,4,5,6-tetrakisphosphate <=> ADP + 1D-myo-Inositol 1,3,4,5,6-pentakisphosphate (R05801, EC 2.7.1.151). Catalysed by inositol-polyphosphate multikinase: IPMK.
  Putrescine <=> 4-Aminobutyraldehyde. Putrescine + Oxygen + H2O <=> 4-Aminobutyraldehyde + Ammonia + Hydrogen peroxide (R01151, EC 1.4.3.22). Catalysed by diamine oxidase: AOC1.
  4-Aminobutyraldehyde <=> 4-Aminobutanoate. 4-Aminobutyraldehyde + NADP+ + H2O <=> 4-Aminobutanoate + NADPH + H+ (R01986, EC 1.2.1.3). Catalysed by aldehyde dehydrogenase (NAD+): ALDH2, ALDH1B1, ALDH3A2; aldehyde dehydrogenase family 9 member A1: ALDH9A1; aldehyde dehydrogenase family 7 member A1: ALDH7A1, 105519793.
  4-Aminobutyraldehyde <=> 4-Aminobutanoate. 4-Aminobutyraldehyde + NAD+ + H2O <=> 4-Aminobutanoate + NADH + H+ (R02549, EC 1.2.1.3). Catalysed by aldehyde dehydrogenase (NAD+): ALDH2, ALDH1B1, ALDH3A2; aldehyde dehydrogenase family 9 member A1: ALDH9A1; aldehyde dehydrogenase family 7 member A1: ALDH7A1, 105519793.
  N-Methylputrescine <=> 1-Methylpyrrolinium. N-Methylputrescine + Oxygen + H+ <=> 1-Methylpyrrolinium + Hydrogen peroxide + Ammonia (R04027, EC 1.4.3.21). Catalysed by primary-amine oxidase: 105502981, 105502982, AOC2.
  Putrescine <=> N-Acetylputrescine. Acetyl-CoA + Putrescine <=> CoA + N-Acetylputrescine (R01154, EC 2.3.1.57). Catalysed by diamine N-acetyltransferase: SAT1 (105506837), SAT2 (105523618).
  Spermidine <=> Spermine. S-Adenosylmethioninamine + Spermidine <=> 5'-Methylthioadenosine + Spermine (R02869, EC 2.5.1.22). Catalysed by spermine synthase: SMS (105527424).
  5-Hydroxy-L-tryptophan <=> 5-Hydroxy-N-formylkynurenine. 5-Hydroxy-L-tryptophan + Oxygen <=> 5-Hydroxy-N-formylkynurenine (R02702, EC 1.13.11.52). Catalysed by indoleamine 2,3-dioxygenase: IDO1, IDO2.
  5-Hydroxy-N-formylkynurenine <=> 5-Hydroxykynurenine. 5-Hydroxy-N-formylkynurenine + H2O <=> 5-Hydroxykynurenine + Formate (R04911, EC 3.5.1.9). Catalysed by arylformamidase: AFMID.
  L-Noradrenaline <=> 3,4-Dihydroxymandelaldehyde. L-Noradrenaline + H2O + Oxygen <=> 3,4-Dihydroxymandelaldehyde + Ammonia + Hydrogen peroxide (R02532, EC 1.4.3.4). Catalysed by monoamine oxidase: MAOA, MAOB.
  3,4-Dihydroxymandelaldehyde <=> L-Adrenaline. L-Adrenaline + H2O + Oxygen <=> 3,4-Dihydroxymandelaldehyde + Methylamine + Hydrogen peroxide (R02919, EC 1.4.3.4). Catalysed by monoamine oxidase: MAOA, MAOB.
  L-Adrenaline <=> L-Metanephrine. S-Adenosyl-L-methionine + L-Adrenaline <=> S-Adenosyl-L-homocysteine + L-Metanephrine (R02920, EC 2.1.1.6). Catalysed by catechol O-methyltransferase: 105522309, COMT.
  L-Metanephrine <=> 3-Methoxy-4-hydroxyphenylglycolaldehyde. L-Metanephrine + H2O + Oxygen <=> 3-Methoxy-4-hydroxyphenylglycolaldehyde + Hydrogen peroxide + Methylamine (R04894, EC 1.4.3.4). Catalysed by monoamine oxidase: MAOA, MAOB.
  3-Methoxy-4-hydroxyphenylglycolaldehyde <=> 3-Methoxy-4-hydroxymandelate. 3-Methoxy-4-hydroxyphenylglycolaldehyde + NAD+ + H2O <=> 3-Methoxy-4-hydroxymandelate + NADH + H+ (R04891, EC 1.2.1.5). Catalysed by aldehyde dehydrogenase (NAD(P)+): ALDH3B1, ALDH3B2, ALDH3A1.
  3-Methoxy-4-hydroxyphenylglycolaldehyde <=> 3-Methoxy-4-hydroxymandelate. 3-Methoxy-4-hydroxyphenylglycolaldehyde + NADP+ + H2O <=> 3-Methoxy-4-hydroxymandelate + NADPH + H+ (R04892, EC 1.2.1.5). Catalysed by aldehyde dehydrogenase (NAD(P)+): ALDH3B1, ALDH3B2, ALDH3A1.
  3,4-Dihydroxymandelaldehyde <=> 3,4-Dihydroxyphenylethyleneglycol. 3,4-Dihydroxyphenylethyleneglycol + NAD+ <=> 3,4-Dihydroxymandelaldehyde + NADH + H+ (R04880, EC 1.1.1.1). Catalysed by S-(hydroxymethyl)glutathione dehydrogenase / alcohol dehydrogenase: ADH5; alcohol dehydrogenase 1/7: 105505245, 105512658, 105512659, ADH7; alcohol dehydrogenase 4: ADH4.
  3,4-Dihydroxyphenylethyleneglycol <=> 3-Methoxy-4-hydroxyphenylethyleneglycol. S-Adenosyl-L-methionine + 3,4-Dihydroxyphenylethyleneglycol <=> S-Adenosyl-L-homocysteine + 3-Methoxy-4-hydroxyphenylethyleneglycol (R04881, EC 2.1.1.6). Catalysed by catechol O-methyltransferase: 105522309, COMT.
  3,4-Dihydroxymandelaldehyde <=> 3,4-Dihydroxymandelate. 3,4-Dihydroxymandelaldehyde + NAD+ + H2O <=> 3,4-Dihydroxymandelate + NADH + H+ (R04882, EC 1.2.1.5). Catalysed by aldehyde dehydrogenase (NAD(P)+): ALDH3B1, ALDH3B2, ALDH3A1.
  3,4-Dihydroxymandelate <=> 3-Methoxy-4-hydroxymandelate. S-Adenosyl-L-methionine + 3,4-Dihydroxymandelate <=> S-Adenosyl-L-homocysteine + 3-Methoxy-4-hydroxymandelate (R04887, EC 2.1.1.6). Catalysed by catechol O-methyltransferase: 105522309, COMT.
  3,4-Dihydroxymandelaldehyde <=> 3,4-Dihydroxymandelate. 3,4-Dihydroxymandelaldehyde + NADP+ + H2O <=> 3,4-Dihydroxymandelate + NADPH + H+ (R04883, EC 1.2.1.5). Catalysed by aldehyde dehydrogenase (NAD(P)+): ALDH3B1, ALDH3B2, ALDH3A1.
  L-Noradrenaline <=> L-Normetanephrine. S-Adenosyl-L-methionine + L-Noradrenaline <=> S-Adenosyl-L-homocysteine + L-Normetanephrine (R02534, EC 2.1.1.6). Catalysed by catechol O-methyltransferase: 105522309, COMT.
  L-Normetanephrine <=> 3-Methoxy-4-hydroxyphenylglycolaldehyde. L-Normetanephrine + H2O + Oxygen <=> 3-Methoxy-4-hydroxyphenylglycolaldehyde + Ammonia + Hydrogen peroxide (R04893, EC 1.4.3.4). Catalysed by monoamine oxidase: MAOA, MAOB.
  L-Glutamate 5-semialdehyde <=> L-Glutamate. L-Glutamate 5-semialdehyde + NAD+ + H2O <=> L-Glutamate + NADH + H+ (R00245, EC 1.2.1.88). Catalysed by 1-pyrroline-5-carboxylate dehydrogenase: ALDH4A1.
  3'-Phosphoadenylyl sulfate <=> Adenylyl sulfate. 3'-Phosphoadenylyl sulfate + H2O <=> Adenylyl sulfate + Orthophosphate (R00508, EC 3.1.3.7). Catalysed by 3'(2'), 5'-bisphosphate nucleotidase: BPNT1 (105502795); Golgi-resident PAP phosphatase: BPNT2 (105508667).
  D-Galactose <=> Galactitol. D-Galactose + NADH + H+ <=> Galactitol + NAD+ (R01093, EC 1.1.1.21). Catalysed by aldehyde reductase: AKR1B1, 105511139, 105511383.
  D-Galactose <=> Galactitol. D-Galactose + NADPH + H+ <=> Galactitol + NADP+ (R01095, EC 1.1.1.21). Catalysed by aldehyde reductase: AKR1B1, 105511139, 105511383.
  UDP-alpha-D-galactose <=> Lactose. UDP-alpha-D-galactose + D-Glucose <=> UDP + Lactose (R00503, EC 2.4.1.22). Catalysed by alpha-lactalbumin: LALBA (105507652); beta-1,4-galactosyltransferase 1: B4GALT1; beta-1,4-galactosyltransferase 2: B4GALT2.
  Lactose <=> alpha-D-Glucose + D-Galactose. Lactose + H2O <=> alpha-D-Glucose + D-Galactose (R01678, EC 3.2.1.108, 3.2.1.23). Catalysed by lactase-phlorizin hydrolase: LCT (105508813); beta-galactosidase: GLB1.
